KBase model GCF_001705565.1: Pentose and glucuronate interconversions
Organism: Xanthomonas fragariae
4 reactions and 4 genes.
The model file names no subsystems; reactions are grouped by the subsystem or pathway that their identifiers have in BiGG, VMH, KEGG or MetaCyc, so a group may be only a fragment of its pathway.

reaction | equation | compartment | EC | gene rule | PMID
rxn01044_c0: D-xylose aldose-ketose-isomerase | Xylose <-> D-Lyxulose | cytosol | 5.3.1.5 | BER92_RS10865 | -
rxn01199_c0: ATP:D-xylulose 5-phosphotransferase | ATP + D-Lyxulose <-> ADP + H+ + D-Xylulose5-phosphate | cytosol | 2.7.1.17 | BER92_RS10870 | -
rxn00213_c0: UTP:alpha-D-glucose-1-phosphate uridylyltransferase | UTP + Glucose-1-phosphate <-> PPi + UDP-glucose | cytosol | 2.7.7.9 | BER92_RS09040 | -
rxn00196_c0: 2,5-dioxopentanoate:NADP+ 5-oxidoreductase | H2O + NADP + 2,5-Dioxopentanoate -> NADPH + 2-Oxoglutarate + 2 H+ | cytosol | 1.2.1.26, 1.2.1.3 | BER92_RS06225 | -

Genes: BER92_RS10870, BER92_RS10865, BER92_RS09040, BER92_RS06225